Organism: Homo sapiens
Category: Metabolic

Steps:
1. NADH + Dihydroxyacetone phosphate + Hydrogen Ion => NAD + Glycerol 3-phosphate; catalyst: Glycerol-3-phosphate dehydrogenase [NAD(+)], cytoplasmic (GPD1)
2. gamma-Linolenoyl-CoA + Glycerol 3-phosphate => Coenzyme A + LPA(18:3(6Z,9Z,12Z)/0:0); catalyst: Glycerol-3-phosphate acyltransferase 1, mitochondrial (GPAM)
3. Eicosanoyl-CoA + LPA(18:3(6Z,9Z,12Z)/0:0) => Coenzyme A + PA(18:3(6Z,9Z,12Z)/20:0); catalyst: 1-acyl-sn-glycerol-3-phosphate acyltransferase alpha (AGPAT1)
4. Water + PA(18:3(6Z,9Z,12Z)/20:0) => DG(18:3(6Z,9Z,12Z)/20:0/0:0) + Phosphate; catalyst: Phosphatidate phosphatase LPIN1 (LPIN1)
5. DG(18:3(6Z,9Z,12Z)/20:0/0:0) + Adrenoyl-CoA => Coenzyme A + TG(18:3(6Z,9Z,12Z)/20:0/22:4(7Z,10Z,13Z,16Z)); catalyst: Diacylglycerol O-acyltransferase 1 (DGAT1)

Linked pathways:
Glycolysis via Dihydroxyacetone phosphate

Proteins:
Glycerol-3-phosphate acyltransferase 1, mitochondrial (GPAM, Q9HCL2); Glycerol-3-phosphate dehydrogenase [NAD(+)], cytoplasmic (GPD1, P21695); 1-acyl-sn-glycerol-3-phosphate acyltransferase alpha (AGPAT1, Q99943); Diacylglycerol O-acyltransferase 1 (DGAT1, O75907); Phosphatidate phosphatase LPIN1 (LPIN1, Q14693)

Metabolites:
Adrenoyl-CoA; Coenzyme A; DG(18:3(6Z,9Z,12Z)/20:0/0:0); Dihydroxyacetone phosphate; Eicosanoyl-CoA; Glycerol 3-phosphate; Hydrogen Ion; LPA(18:3(6Z,9Z,12Z)/0:0); NAD; NADH; PA(18:3(6Z,9Z,12Z)/20:0); Phosphate; TG(18:3(6Z,9Z,12Z)/20:0/22:4(7Z,10Z,13Z,16Z)); Water; gamma-Linolenoyl-CoA

Summary:
A triglyceride (TG, triacylglycerol, TAG, or triacylglyceride) is an ester derived from glycerol and three fatty acids. Triglycerides are the main constituents of body fat in humans and other animals, as well as vegetable fat. They are also present in the blood to enable the bidirectional transference of adipose fat and blood glucose from the liver, and are a major component of human skin oils. (Wikipedia) De novo biosynthesis of triglycerides is also known as the phosphatidic acid pathway, and it is mainly associated with the liver and adipose tissue. All membrane-localized enzymes are coloured dark green in the image. First, dihydroxyacetone phosphate (or glycerone phosphate) from glycolysis is used by the cytosolic enzyme glycerol-3-phosphate dehydrogenase [NAD(+)] to synthesize sn-glycerol 3-phosphate. Second, the mitochondrial outer membrane enzyme glycerol-3-phosphate acyltransferase esterifies an acyl-group to the sn-1 position of sn-glycerol 3-phosphate to form 1-acyl-sn-glycerol 3-phosphate (lysophosphatidic acid or LPA). The next three steps are localized to the endoplasmic reticulum membrane. The enzyme 1-acyl-sn-glycerol-3-phosphate acyltransferase converts LPA into phosphatidic acid (1,2-diacyl-sn-glycerol 3-phosphate) by esterifying an acyl-group to the sn-2 position of the glycerol backbone. Next, magnesium-dependent phosphatidate phosphatase catalyzes the conversion of phosphatidic acid into diacylglycerol. Last, the enzyme diacylglycerol O-acyltransferase synthesizes triacylglycerol from diacylglycerol and a fatty acyl-CoA.

References:
PMID 18238778, PMID 21873652, PMID 16214399, PMID 8944226, PMID 24549054, PMID 7772607, PMID 14702039, PMID 17974005

Pathway: De Novo Triacylglycerol Biosynthesis TG(18:3(6Z,9Z,12Z)/20:0/22:4(7Z,10Z,13Z,16Z)) (SMP0024471, PW025346)